# Fructose and mannose metabolism - Clostridium tetani E88
KEGG pathway ctc00051
Organism: Clostridium tetani E88 (Prokaryotes > Bacteria > Clostridia > Clostridium)
Genes are placed on KEGG's reference pathway by orthology. The organism may not use every step.
Class: Metabolism > Carbohydrate metabolism

[GDP-Man biosynthesis, Fru-6P => GDP-Man (module M01000, complete in this genome)]
(1) D-Fructose 6-phosphate <=> D-Mannose 6-phosphate. D-Mannose 6-phosphate <=> D-Fructose 6-phosphate (R00772, EC 5.3.1.8). Catalysed by mannose-6-phosphate isomerase: CTC_00339.
(2) D-Mannose 6-phosphate <=> D-Mannose 1-phosphate (R01818, EC 5.4.2.8). Catalysed by phosphomannomutase / phosphoglucomutase: CTC_00454.
(3) D-Mannose 1-phosphate => GDP-mannose. GTP + D-Mannose 1-phosphate <=> Diphosphate + GDP-mannose (R00885, EC 2.7.7.13). Catalysed by mannose-1-phosphate guanylyltransferase: CTC_00265.

[Further reactions]
D-Fructose 6-phosphate => D-Fructose 1,6-bisphosphate. ATP + D-Fructose 6-phosphate <=> ADP + D-Fructose 1,6-bisphosphate (R00756, EC 2.7.1.11). Catalysed by 6-phosphofructokinase 1: CTC_02490.
D-Fructose 1,6-bisphosphate => D-Fructose 6-phosphate. D-Fructose 1,6-bisphosphate + H2O <=> D-Fructose 6-phosphate + Orthophosphate (R00762, EC 3.1.3.11). Catalysed by fructose-1,6-bisphosphatase II: glpX (CTC_01007); fructose-1,6-bisphosphatase III: CTC_00604.
D-Fructose 1,6-bisphosphate <=> D-Glyceraldehyde 3-phosphate. D-Fructose 1,6-bisphosphate <=> Glycerone phosphate + D-Glyceraldehyde 3-phosphate (R01068, EC 4.1.2.13). Catalysed by fructose-bisphosphate aldolase, class II: CTC_00507, CTC_00341.
D-Glyceraldehyde 3-phosphate <=> Glycerone phosphate (R01015, EC 5.3.1.1). Catalysed by triosephosphate isomerase (TIM): CTC_00380.
D-Fructose 1-phosphate <=> Glycerone phosphate + D-Glyceraldehyde (R02568, EC 4.1.2.13). Catalysed by fructose-bisphosphate aldolase, class II: CTC_00507, CTC_00341.
L-Fuculose 1-phosphate => (S)-Lactaldehyde + Glycerone phosphate. L-Fuculose 1-phosphate <=> Glycerone phosphate + (S)-Lactaldehyde (R02262, EC 4.1.2.17). Catalysed by L-fuculose-phosphate aldolase: CTC_00944.
D-Allose 6-phosphate <=> D-Allulose 6-phosphate (R09030, EC 5.3.1.6). Catalysed by ribose 5-phosphate isomerase B: CTC_00307.

[Modules complete in this genome]
GDP-Man biosynthesis, Fru-6P => GDP-Man (M01000)
